Metabolic pathways - Rhodopseudomonas palustris BisA53 (part 3 of 9)
KEGG pathway rpe01100
Organism: Rhodopseudomonas palustris BisA53 (Prokaryotes > Bacteria > Alphaproteobacteria > Rhodopseudomonas)
Genes are placed on KEGG's reference pathway by orthology. The organism may not use every step.

Lycopene biosynthesis, geranylgeranyl-PP => lycopene (module M00097, complete in this genome)
2. Prephytoene diphosphate <=> 15-cis-Phytoene. Prephytoene diphosphate <=> Diphosphate + 15-cis-Phytoene (R04218, EC 2.5.1.32). Catalysed by 15-cis-phytoene synthase: RPE_1316, RPE_2904.
3. 15-cis-Phytoene <=> 15,9'-dicis-Phytofluene. Reaction R09653. No gene is listed for this step.
4. 15,9'-dicis-Phytofluene <=> 9,15,9'-tricis-zeta-Carotene. Reaction R09654. No gene is listed for this step.
5. 9,15,9'-tricis-zeta-Carotene <=> 9,9'-dicis-zeta-Carotene. Reaction R09655. No gene is listed for this step.
6. 9,9'-dicis-zeta-Carotene <=> 7,9,9'-tricis-Neurosporene. Reaction R09656. No gene is listed for this step.
7. 7,9,9'-tricis-Neurosporene <=> 7,9,7',9'-tetracis-Lycopene. Reaction R09658. No gene is listed for this step.
8. 7,9,7',9'-tetracis-Lycopene <=> Lycopene. Reaction R07512. No gene is listed for this step.
9. From the product of step 2: 15-cis-Phytoene <=> all-trans-Phytofluene. 15-cis-Phytoene + Acceptor <=> all-trans-Phytofluene + Reduced acceptor (R09692, EC 1.3.99.28, 1.3.99.29, 1.3.99.31). Catalysed by phytoene desaturase: RPE_1315.
10. all-trans-Phytofluene <=> all-trans-zeta-Carotene. all-trans-Phytofluene + Acceptor <=> all-trans-zeta-Carotene + Reduced acceptor (R04787, EC 1.3.99.28, 1.3.99.29, 1.3.99.31). Catalysed by phytoene desaturase: RPE_1315.
11. all-trans-zeta-Carotene <=> all-trans-Neurosporene. all-trans-zeta-Carotene + Reduced acceptor + Oxygen <=> all-trans-Neurosporene + 2 H2O + Acceptor (R04798, EC 1.3.99.26, 1.3.99.28, 1.3.99.31). Catalysed by phytoene desaturase: RPE_1315.
12. all-trans-Neurosporene <=> Lycopene. all-trans-Neurosporene + Reduced acceptor + Oxygen <=> Lycopene + Acceptor + 2 H2O (R04800, EC 1.3.99.26, 1.3.99.31). Catalysed by phytoene desaturase: RPE_1315.

Trehalose biosynthesis, D-glucose-1P => trehalose (module M00565, complete in this genome)
1. D-Glucose 1-phosphate <=> ADP-glucose. ATP + D-Glucose 1-phosphate <=> Diphosphate + ADP-glucose (R00948, EC 2.7.7.27). Catalysed by glucose-1-phosphate adenylyltransferase: RPE_0801.
2. ADP-glucose <=> Amylose. ADP-glucose + Amylose <=> ADP + Amylose (R02421, EC 2.4.1.21). Catalysed by starch synthase: RPE_0800.
3. Amylose <=> Starch (R02110, EC 2.4.1.18). Catalysed by 1,4-alpha-glucan branching enzyme: RPE_3718.
4. Starch <=> Maltodextrin. Starch + n H2O <=> (n+1) Maltodextrin (R11261, EC 3.2.1.68). Catalysed by isoamylase: RPE_1274, RPE_3719.
5. Maltodextrin <=> 1-alpha-D-[(1->4)-alpha-D-Glucosyl](n-1)-alpha-D-glucopyranoside (R01824, EC 5.4.99.15). Catalysed by (1->4)-alpha-D-glucan 1-alpha-D-glucosylmutase: RPE_3721.
6. 1-alpha-D-[(1->4)-alpha-D-Glucosyl](n-1)-alpha-D-glucopyranoside <=> alpha,alpha-Trehalose. 1-alpha-D-[(1->4)-alpha-D-Glucosyl](n-1)-alpha-D-glucopyranoside + H2O <=> alpha,alpha-Trehalose + Maltodextrin (R11256, EC 3.2.1.141). Catalysed by maltooligosyltrehalose trehalohydrolase: RPE_1273.

Pyrimidine deoxyribonucleotide biosynthesis, UDP => dTTP (module M00938, complete in this genome)
1. UDP <=> dUDP. Reaction R02018 (RPE_2501, RPE_3177), as in step 7 of module M00053.
2. dUDP <=> dUTP. Reaction R02331 (RPE_3287), as in step 8 of module M00053.
3. dUTP <=> dUMP. dUTP + H2O <=> dUMP + Diphosphate (R02100, EC 3.6.1.23). Catalysed by dUTP diphosphatase: RPE_0466.
4. dUMP <=> dTMP. dUMP + 5,10-Methylenetetrahydrofolate <=> Dihydrofolate + dTMP (R02101, EC 2.1.1.45). Catalysed by thymidylate synthase: RPE_2149, RPE_2150.
5. dTMP <=> dTDP. ATP + dTMP <=> ADP + dTDP (R02094, EC 2.7.4.9). Catalysed by dTMP kinase: RPE_2865.
6. dTDP <=> dTTP. ATP + dTDP <=> ADP + dTTP (R02093, EC 2.7.4.6). Catalysed by nucleoside-diphosphate kinase: RPE_3287.

Spirilloxanthin biosynthesis, bacteria, lycopene => spirilloxanthin (module M01039, complete in this genome)
1. Lycopene <=> 1-Hydroxy-1,2-dihydrolycopene. Lycopene + H2O <=> 1-Hydroxy-1,2-dihydrolycopene (R07519, EC 4.2.1.131). Catalysed by carotenoid 1,2-hydratase: RPE_1320.
2. 1-Hydroxy-1,2-dihydrolycopene <=> 3,4-Dehydrorhodopin. 1-Hydroxy-1,2-dihydrolycopene + Acceptor <=> 3,4-Dehydrorhodopin + Reduced acceptor (R07520, EC 1.3.99.27). Catalysed by 1-hydroxycarotenoid 3,4-desaturase: RPE_1323.
3. 3,4-Dehydrorhodopin <=> Anhydrorhodovibrin. 3,4-Dehydrorhodopin + S-Adenosyl-L-methionine <=> Anhydrorhodovibrin + S-Adenosyl-L-homocysteine (R07521, EC 2.1.1.210). Catalysed by demethylspheroidene O-methyltransferase: RPE_1325.
4. Anhydrorhodovibrin <=> Rhodovibrin. Anhydrorhodovibrin + H2O <=> Rhodovibrin (R07522, EC 4.2.1.131). Catalysed by carotenoid 1,2-hydratase: RPE_1320.
5. Rhodovibrin <=> Hydroxyspirilloxanthin (R07523, EC 1.3.99.27). Catalysed by 1-hydroxycarotenoid 3,4-desaturase: RPE_1323.
6. Hydroxyspirilloxanthin <=> Spirilloxanthin. Hydroxyspirilloxanthin + S-Adenosyl-L-methionine <=> Spirilloxanthin + S-Adenosyl-L-homocysteine (R07524, EC 2.1.1.210). Catalysed by demethylspheroidene O-methyltransferase: RPE_1325.

Ornithine biosynthesis, glutamate => ornithine (module M00028, complete in this genome)
1. L-Glutamate <=> N-Acetyl-L-glutamate. Acetyl-CoA + L-Glutamate <=> CoA + N-Acetyl-L-glutamate (R00259, EC 2.3.1.1). Catalysed by glutamate N-acetyltransferase / amino-acid N-acetyltransferase: RPE_0148.
2. N-Acetyl-L-glutamate <=> N-Acetyl-L-glutamate 5-phosphate. ATP + N-Acetyl-L-glutamate <=> ADP + N-Acetyl-L-glutamate 5-phosphate (R02649, EC 2.7.2.8). Catalysed by acetylglutamate kinase: RPE_0647.
3. N-Acetyl-L-glutamate 5-phosphate <=> N-Acetyl-L-glutamate 5-semialdehyde. N-Acetyl-L-glutamate 5-semialdehyde + Orthophosphate + NADP+ <=> N-Acetyl-L-glutamate 5-phosphate + NADPH + H+ (R03443, EC 1.2.1.38). Catalysed by N-acetyl-gamma-glutamyl-phosphate reductase: RPE_2944.
4. N-Acetyl-L-glutamate 5-semialdehyde <=> N-Acetylornithine. N-Acetylornithine + 2-Oxoglutarate <=> N-Acetyl-L-glutamate 5-semialdehyde + L-Glutamate (R02283, EC 2.6.1.11). Catalysed by acetylornithine/N-succinyldiaminopimelate aminotransferase: RPE_4884.
5. N-Acetylornithine <=> L-Ornithine. N-Acetylornithine + L-Glutamate <=> L-Ornithine + N-Acetyl-L-glutamate (R02282, EC 2.3.1.35). Catalysed by glutamate N-acetyltransferase / amino-acid N-acetyltransferase: RPE_0148.

Guanine ribonucleotide biosynthesis, IMP => GDP,GTP (module M00050, complete in this genome)
1. IMP <=> Xanthosine 5'-phosphate. IMP + NAD+ + H2O <=> Xanthosine 5'-phosphate + NADH + H+ (R01130, EC 1.1.1.205). Catalysed by IMP dehydrogenase: RPE_3268.
2. Xanthosine 5'-phosphate <=> GMP. ATP + Xanthosine 5'-phosphate + Ammonia <=> AMP + Diphosphate + GMP (R01230, EC 6.3.5.2). Catalysed by GMP synthase (glutamine-hydrolysing): RPE_0053, RPE_3262. Alternatively: ATP + Xanthosine 5'-phosphate + L-Glutamine + H2O <=> AMP + Diphosphate + GMP + L-Glutamate (R01231, EC 6.3.5.2). Catalysed by GMP synthase (glutamine-hydrolysing): RPE_0053, RPE_3262.
3. GMP <=> GDP. ATP + GMP <=> ADP + GDP (R00332, EC 2.7.4.8). Catalysed by guanylate kinase: RPE_3301.
4. GDP <=> GTP. ATP + GDP <=> ADP + GTP (R00330, EC 2.7.4.6). Catalysed by nucleoside-diphosphate kinase: RPE_3287.

Pyrimidine ribonucleotide biosynthesis, UMP => UDP/UTP,CDP/CTP (module M00052, complete in this genome)
1. UMP <=> UDP. ATP + UMP <=> ADP + UDP (R00158, EC 2.7.4.22). Catalysed by uridylate kinase: RPE_2555.
2. UDP <=> UTP. ATP + UDP <=> ADP + UTP (R00156, EC 2.7.4.6). Catalysed by nucleoside-diphosphate kinase: RPE_3287.
3. UTP <=> CTP. ATP + UTP + Ammonia <=> ADP + Orthophosphate + CTP (R00571, EC 6.3.4.2). Catalysed by CTP synthase: RPE_2595. Alternatively: ATP + UTP + L-Glutamine + H2O <=> ADP + Orthophosphate + CTP + L-Glutamate (R00573, EC 6.3.4.2). Catalysed by CTP synthase: RPE_2595.
4. CTP <=> CDP. ATP + CDP <=> ADP + CTP (R00570, EC 2.7.4.6). Catalysed by nucleoside-diphosphate kinase: RPE_3287.

ADP-LDmanHep biosynthesis, sedoheptulose-7P => ADP-LDmanHep (module M00064, complete in this genome)
1. Sedoheptulose 7-phosphate <=> D-glycero-beta-D-manno-Heptose 7-phosphate (R05645, EC 5.3.1.28). Catalysed by D-sedoheptulose 7-phosphate isomerase: RPE_1506.
2. D-glycero-beta-D-manno-Heptose 7-phosphate <=> D-glycero-beta-D-manno-Heptose 1,7-bisphosphate. ATP + D-glycero-beta-D-manno-Heptose 7-phosphate <=> ADP + D-glycero-beta-D-manno-Heptose 1,7-bisphosphate (R05646, EC 2.7.1.167). Catalysed by D-beta-D-heptose 7-phosphate kinase / D-beta-D-heptose 1-phosphate adenosyltransferase: RPE_1453.
3. D-glycero-beta-D-manno-Heptose 1,7-bisphosphate <=> D-glycero-beta-D-manno-Heptose 1-phosphate. D-glycero-beta-D-manno-Heptose 1,7-bisphosphate + H2O <=> D-glycero-beta-D-manno-Heptose 1-phosphate + Orthophosphate (R05647, EC 3.1.3.82). Catalysed by D-glycero-D-manno-heptose 1,7-bisphosphate phosphatase: RPE_1450, RPE_1507.
4. D-glycero-beta-D-manno-Heptose 1-phosphate <=> ADP-D-glycero-beta-D-manno-heptose. ATP + D-glycero-beta-D-manno-Heptose 1-phosphate <=> Diphosphate + ADP-D-glycero-beta-D-manno-heptose (R05644, EC 2.7.7.70). Catalysed by D-beta-D-heptose 7-phosphate kinase / D-beta-D-heptose 1-phosphate adenosyltransferase: RPE_1453.
5. ADP-D-glycero-beta-D-manno-heptose <=> ADP-L-glycero-beta-D-manno-heptose (R05176, EC 5.1.3.20). Catalysed by ADP-L-glycero-D-manno-heptose 6-epimerase: RPE_1452.

NAD biosynthesis, aspartate => quinolinate => NAD (module M00115, complete in this genome)
1. L-Aspartate <=> Iminoaspartate. L-Aspartate + Oxygen <=> Iminoaspartate + Hydrogen peroxide (R00481, EC 1.4.3.16). Catalysed by L-aspartate oxidase: RPE_4401.
2. Iminoaspartate <=> Quinolinate. Quinolinate + 2 H2O + Orthophosphate <=> Iminoaspartate + Glycerone phosphate (R04292, EC 2.5.1.72). Catalysed by quinolinate synthase: RPE_4400.
3. Quinolinate <=> Nicotinate D-ribonucleotide. Nicotinate D-ribonucleotide + Diphosphate + CO2 <=> Quinolinate + 5-Phospho-alpha-D-ribose 1-diphosphate (R03348, EC 2.4.2.19). Catalysed by nicotinate-nucleotide pyrophosphorylase (carboxylating): RPE_4402.
4. Nicotinate D-ribonucleotide <=> Deamino-NAD+. ATP + Nicotinate D-ribonucleotide <=> Diphosphate + Deamino-NAD+ (R03005, EC 2.7.7.18). Catalysed by nicotinate-nucleotide adenylyltransferase: RPE_0267.
5. Deamino-NAD+ <=> NAD+. ATP + Deamino-NAD+ + Ammonia <=> AMP + Diphosphate + NAD+ (R00189, EC 6.3.1.5). Catalysed by NAD+ synthase: RPE_0579, RPE_1993.

Coenzyme A biosynthesis, pantothenate => CoA (module M00120, complete in this genome)
1. Pantothenate <=> D-4'-Phosphopantothenate. ATP + Pantothenate <=> ADP + D-4'-Phosphopantothenate (R03018, EC 2.7.1.33). Catalysed by type I pantothenate kinase: RPE_0364.
2. D-4'-Phosphopantothenate <=> (R)-4'-Phosphopantothenoyl-L-cysteine. CTP + D-4'-Phosphopantothenate + L-Cysteine <=> CMP + Diphosphate + (R)-4'-Phosphopantothenoyl-L-cysteine (R04231, EC 6.3.2.5). Catalysed by phosphopantothenoylcysteine decarboxylase / phosphopantothenate---cysteine ligase: RPE_0467.
3. (R)-4'-Phosphopantothenoyl-L-cysteine <=> Pantetheine 4'-phosphate. (R)-4'-Phosphopantothenoyl-L-cysteine <=> Pantetheine 4'-phosphate + CO2 (R03269, EC 4.1.1.36). Catalysed by phosphopantothenoylcysteine decarboxylase / phosphopantothenate---cysteine ligase: RPE_0467.
4. Pantetheine 4'-phosphate <=> Dephospho-CoA. ATP + Pantetheine 4'-phosphate <=> Diphosphate + Dephospho-CoA (R03035, EC 2.7.7.3). Catalysed by pantetheine-phosphate adenylyltransferase: RPE_2766.
5. Dephospho-CoA <=> CoA. ATP + Dephospho-CoA <=> ADP + CoA (R00130, EC 2.7.1.24). Catalysed by dephospho-CoA kinase: RPE_0378.

Biotin biosynthesis, pimeloyl-ACP/CoA => biotin (module M00123, complete in this genome)
1. Pimeloyl-[acyl-carrier protein] <=> 8-Amino-7-oxononanoate. Pimeloyl-[acyl-carrier protein] + L-Alanine <=> 8-Amino-7-oxononanoate + Acyl-carrier protein + CO2 (R10124, EC 2.3.1.47). Catalysed by 8-amino-7-oxononanoate synthase: RPE_3400.
2. New starting compound: Pimeloyl-CoA <=> 8-Amino-7-oxononanoate. Pimeloyl-CoA + L-Alanine <=> 8-Amino-7-oxononanoate + CoA + CO2 (R03210, EC 2.3.1.47). Catalysed by 8-amino-7-oxononanoate synthase: RPE_3400.
3. 8-Amino-7-oxononanoate <=> 7,8-Diaminononanoate. S-Adenosyl-L-methionine + 8-Amino-7-oxononanoate <=> S-Adenosyl-4-methylthio-2-oxobutanoate + 7,8-Diaminononanoate (R03231, EC 2.6.1.62). Catalysed by adenosylmethionine---8-amino-7-oxononanoate aminotransferase: RPE_3402.
4. 7,8-Diaminononanoate <=> Dethiobiotin. ATP + 7,8-Diaminononanoate + CO2 <=> ADP + Orthophosphate + Dethiobiotin (R03182, EC 6.3.3.3). Catalysed by dethiobiotin synthetase: RPE_3401.
5. Dethiobiotin <=> Biotin. Dethiobiotin + Sulfur donor + 2 S-Adenosyl-L-methionine + 2 e- + 2 H+ <=> Biotin + 2 L-Methionine + 2 5'-Deoxyadenosine (R01078, EC 2.8.1.6). Catalysed by biotin synthase: RPE_2208.

Benzoate degradation, cyclohexanecarboxylic acid =>pimeloyl-CoA (module M00540, complete in this genome)
1. Cyclohexane-1-carboxylate <=> Cyclohexane-1-carbonyl-CoA. Cyclohexane-1-carboxylate + CoA + ATP <=> Cyclohexane-1-carbonyl-CoA + AMP + Diphosphate (R05620, EC 6.2.1.-). Catalysed by cyclohexanecarboxylate-CoA ligase: RPE_0614.
2. Cyclohexane-1-carbonyl-CoA <=> Cyclohex-1-ene-1-carbonyl-CoA. Cyclohexane-1-carbonyl-CoA + Acceptor <=> Cyclohex-1-ene-1-carbonyl-CoA + Reduced acceptor (R05619, EC 1.3.-.-). Catalysed by cyclohexanecarboxyl-CoA dehydrogenase: RPE_0613.
3. Cyclohex-1-ene-1-carbonyl-CoA <=> 2-Hydroxycyclohexane-1-carbonyl-CoA. Cyclohex-1-ene-1-carbonyl-CoA + H2O <=> 2-Hydroxycyclohexane-1-carbonyl-CoA (R05600, EC 4.2.1.-). Catalysed by cyclohex-1-ene-1-carboxyl-CoA hydratase: RPE_0615.
4. 2-Hydroxycyclohexane-1-carbonyl-CoA <=> 2-Oxocyclohexane-1-carbonyl-CoA. 2-Hydroxycyclohexane-1-carbonyl-CoA + NAD+ <=> 2-Oxocyclohexane-1-carbonyl-CoA + NADH + H+ (R05582, EC 1.1.1.-). Catalysed by 2-hydroxycyclohexanecarboxyl-CoA dehydrogenase: RPE_0611.
5. 2-Oxocyclohexane-1-carbonyl-CoA <=> Pimeloyl-CoA. 2-Oxocyclohexane-1-carbonyl-CoA + H2O <=> Pimeloyl-CoA (R05592, EC 3.1.2.-). Catalysed by 2-ketocyclohexanecarboxyl-CoA hydrolase: RPE_0612.

Molybdenum cofactor biosynthesis, GTP => molybdenum cofactor (module M00880, complete in this genome)
1. GTP <=> (8S)-3',8-Cyclo-7,8-dihydroguanosine 5'-triphosphate. GTP + S-Adenosyl-L-methionine + Reduced acceptor <=> (8S)-3',8-Cyclo-7,8-dihydroguanosine 5'-triphosphate + 5'-Deoxyadenosine + L-Methionine + Acceptor (R09394, EC 4.1.99.22). Catalysed by GTP 3',8-cyclase: RPE_1984.
2. (8S)-3',8-Cyclo-7,8-dihydroguanosine 5'-triphosphate <=> Precursor Z. (8S)-3',8-Cyclo-7,8-dihydroguanosine 5'-triphosphate + H2O <=> Precursor Z + Diphosphate (R11372, EC 4.6.1.17). Catalysed by cyclic pyranopterin monophosphate synthase: RPE_2589.
3. Precursor Z <=> Molybdopterin. Precursor Z + 2 Thiocarboxy-[sulfur-carrier protein] <=> Molybdopterin + 2 Sulfur-carrier protein (R09395, EC 2.8.1.12). Catalysed by molybdopterin synthase catalytic subunit: RPE_0927.
4. Molybdopterin <=> Adenylated molybdopterin. ATP + Molybdopterin <=> Diphosphate + Adenylated molybdopterin (R09726, EC 2.7.7.75). Catalysed by molybdopterin adenylyltransferase: RPE_4429.
5. Adenylated molybdopterin <=> Molybdoenzyme molybdenum cofactor. Adenylated molybdopterin + Molybdate <=> Molybdoenzyme molybdenum cofactor + AMP + H2O (R09735, EC 2.10.1.1). Catalysed by molybdopterin molybdotransferase: RPE_2572.

Adenine ribonucleotide biosynthesis, IMP => ADP,ATP (module M00049, complete in this genome)
1. IMP <=> N6-(1,2-Dicarboxyethyl)-AMP. GTP + IMP + L-Aspartate <=> GDP + Orthophosphate + N6-(1,2-Dicarboxyethyl)-AMP (R01135, EC 6.3.4.4). Catalysed by adenylosuccinate synthase: RPE_4141.
2. N6-(1,2-Dicarboxyethyl)-AMP <=> AMP. N6-(1,2-Dicarboxyethyl)-AMP <=> Fumarate + AMP (R01083, EC 4.3.2.2). Catalysed by adenylosuccinate lyase: RPE_1640.
3. AMP <=> ADP. ATP + AMP <=> 2 ADP (R00127, EC 2.7.4.3). Catalysed by adenylate kinase: RPE_3565.
4. ADP <=> ATP. ATP + NDP <=> ADP + Nucleoside triphosphate (R00331, EC 2.7.4.6). Catalysed by nucleoside-diphosphate kinase: RPE_3287.

Assimilatory sulfate reduction, sulfate => H2S (module M00176, complete in this genome)
1. Sulfate <=> Adenylyl sulfate. ATP + Sulfate <=> Diphosphate + Adenylyl sulfate (R00529, EC 2.7.7.4). Catalysed by bifunctional enzyme CysN/CysC: RPE_0333, RPE_1761; sulfate adenylyltransferase subunit 2: RPE_0334, RPE_1762.
2. Adenylyl sulfate <=> 3'-Phosphoadenylyl sulfate. ATP + Adenylyl sulfate <=> ADP + 3'-Phosphoadenylyl sulfate (R00509, EC 2.7.1.25). Catalysed by bifunctional enzyme CysN/CysC: RPE_0333, RPE_1761.
3. 3'-Phosphoadenylyl sulfate <=> Sulfite. Thioredoxin + 3'-Phosphoadenylyl sulfate <=> Thioredoxin disulfide + Sulfite + Adenosine 3',5'-bisphosphate (R02021, EC 1.8.4.8). Catalysed by phosphoadenosine phosphosulfate reductase: RPE_1767.
4. Sulfite <=> Hydrogen sulfide. Hydrogen sulfide + 3 NADP+ + 3 H2O <=> Sulfite + 3 NADPH + 3 H+ (R00858, EC 1.8.1.2). Catalysed by sulfite reductase (NADPH) flavoprotein alpha-component: RPE_1259; sulfite reductase (NADPH) hemoprotein beta-component: RPE_1765.

Glycine cleavage system (module M00621, complete in this genome)
1. Glycine + Lipoylprotein <=> [Protein]-S8-aminomethyldihydrolipoyllysine + CO2 (R03425, EC 1.4.4.2). Catalysed by glycine cleavage system P protein (glycine dehydrogenase): RPE_1595.
2. [Protein]-S8-aminomethyldihydrolipoyllysine + Tetrahydrofolate <=> Dihydrolipoylprotein + 5,10-Methylenetetrahydrofolate + Ammonia (R04125, EC 2.1.2.10). Catalysed by glycine cleavage system T protein (aminomethyltransferase): RPE_1597.
3. Dihydrolipoylprotein <=> Lipoylprotein. Dihydrolipoylprotein + NAD+ <=> Lipoylprotein + NADH + H+ (R03815, EC 1.8.1.4). Catalysed by dihydrolipoyl dehydrogenase: RPE_0290, RPE_2618.
4. From the substrate of step 2: Glycine + Tetrahydrofolate <=> Ammonia + 5,10-Methylenetetrahydrofolate. Glycine + Tetrahydrofolate + NAD+ <=> 5,10-Methylenetetrahydrofolate + Ammonia + CO2 + NADH + H+ (R01221, EC 1.4.1.27). Catalysed by glycine cleavage system P protein (glycine dehydrogenase): RPE_1595; dihydrolipoyl dehydrogenase: RPE_0290, RPE_2618; glycine cleavage system T protein (aminomethyltransferase): RPE_1597; glycine cleavage system H protein: RPE_1596.

Assimilatory nitrate reduction, nitrate => ammonia (module M00531, complete in this genome)
1. Nitrate <=> Nitrite. Nitrite + Acceptor + H2O <=> Nitrate + Reduced acceptor (R00798, EC 1.7.99.-). Catalysed by assimilatory nitrate reductase catalytic subunit: RPE_1258.
2. Nitrite <=> Ammonia. Ammonia + 2 H2O + 6 Oxidized ferredoxin <=> Nitrite + 6 Reduced ferredoxin + 6 H+ (R00790, EC 1.7.7.1). Catalysed by ferredoxin-nitrite reductase: RPE_1260. Alternatively: Ammonia + 3 NAD+ + 2 H2O <=> Nitrite + 3 NADH + 3 H+ (R00787, EC 1.7.1.4). Catalysed by nitrite reductase [NAD(P)H] large subunit: RPE_1261. Alternatively: Ammonia + 3 NADP+ + 2 H2O <=> Nitrite + 3 NADPH + 3 H+ (R00789, EC 1.7.1.4). Catalysed by nitrite reductase [NAD(P)H] large subunit: RPE_1261.

Leucine biosynthesis, 2-oxoisovalerate => 2-oxoisocaproate (module M00432, complete in this genome)
1. 3-Methyl-2-oxobutanoic acid + Acetyl-CoA <=> alpha-Isopropylmalate. alpha-Isopropylmalate + CoA <=> Acetyl-CoA + 3-Methyl-2-oxobutanoic acid + H2O (R01213, EC 2.3.3.13). Catalysed by 2-isopropylmalate synthase: RPE_2002, RPE_2209.
2. alpha-Isopropylmalate => (2R,3S)-3-Isopropylmalate. alpha-Isopropylmalate <=> 2-Isopropylmaleate + H2O (R03968, EC 4.2.1.33). Catalysed by 3-isopropylmalate/(R)-2-methylmalate dehydratase large subunit: RPE_0332; 3-isopropylmalate/(R)-2-methylmalate dehydratase small subunit: RPE_0339. Then: (2R,3S)-3-Isopropylmalate <=> 2-Isopropylmaleate + H2O (R04001, EC 4.2.1.33). Catalysed by 3-isopropylmalate/(R)-2-methylmalate dehydratase large subunit: RPE_0332; 3-isopropylmalate/(R)-2-methylmalate dehydratase small subunit: RPE_0339.
3. (2R,3S)-3-Isopropylmalate <=> 4-Methyl-2-oxopentanoate. (2R,3S)-3-Isopropylmalate + NAD+ <=> (2S)-2-Isopropyl-3-oxosuccinate + NADH + H+ (R04426, EC 1.1.1.85). Catalysed by 3-isopropylmalate dehydrogenase: RPE_0480. Then: 4-Methyl-2-oxopentanoate + CO2 <=> (2S)-2-Isopropyl-3-oxosuccinate (R01652). Non-enzymatic.

Fatty acid biosynthesis, initiation (module M00082, complete in this genome)
1. Acetyl-CoA <=> Malonyl-CoA. ATP + Acetyl-CoA + HCO3- <=> ADP + Orthophosphate + Malonyl-CoA (R00742, EC 6.4.1.2). Catalysed by acetyl-CoA carboxylase, biotin carboxylase subunit: RPE_2988; acetyl-CoA carboxylase carboxyl transferase subunit alpha: RPE_0140; acetyl-CoA carboxylase carboxyl transferase subunit beta: RPE_0456; acetyl-CoA carboxylase biotin carboxyl carrier protein: RPE_2987.
2. Malonyl-CoA <=> Malonyl-[acyl-carrier protein]. Malonyl-CoA + Acyl-carrier protein <=> CoA + Malonyl-[acyl-carrier protein] (R01626, EC 2.3.1.39). Catalysed by [acyl-carrier-protein] S-malonyltransferase: RPE_3307.
3. From the substrate of step 1: Acetyl-CoA <=> Acetyl-[acyl-carrier protein]. Reaction R01624. No gene is listed for this step.
4. Acetyl-[acyl-carrier protein] + Malonyl-[acyl-carrier protein] <=> Acetoacetyl-[acp]. Reaction R04355 (RPE_0256, RPE_2020, RPE_2021, RPE_3304), as in step 1 of module M00083.
Alternative to steps 3-4: Acetyl-CoA + Malonyl-[acyl-carrier protein] <=> Acetoacetyl-[acp]. Acetyl-CoA + Malonyl-[acyl-carrier protein] <=> Acetoacetyl-[acp] + CoA + CO2 (R10707, EC 2.3.1.180). Catalysed by 3-oxoacyl-[acyl-carrier-protein] synthase III: RPE_2826.

Pyruvate oxidation, pyruvate => acetyl-CoA (module M00307, complete in this genome)
1. Pyruvate + Thiamin diphosphate => 2-(alpha-Hydroxyethyl)thiamine diphosphate. Pyruvate + Thiamin diphosphate <=> 2-(alpha-Hydroxyethyl)thiamine diphosphate + CO2 (R00014, EC 1.2.4.1, 2.2.1.6). Catalysed by pyruvate dehydrogenase E1 component subunit alpha: RPE_2612; pyruvate dehydrogenase E1 component subunit beta: RPE_2614; acetolactate synthase I/II/III large subunit: RPE_1801, RPE_2004, RPE_2187, RPE_4300; acetolactate synthase I/III small subunit: RPE_2189.
2. 2-(alpha-Hydroxyethyl)thiamine diphosphate + Enzyme N6-(lipoyl)lysine <=> [Dihydrolipoyllysine-residue acetyltransferase] S-acetyldihydrolipoyllysine + Thiamin diphosphate (R03270, EC 1.2.4.1). Catalysed by pyruvate dehydrogenase E1 component subunit alpha: RPE_2612; pyruvate dehydrogenase E1 component subunit beta: RPE_2614.
3. [Dihydrolipoyllysine-residue acetyltransferase] S-acetyldihydrolipoyllysine => Acetyl-CoA + Enzyme N6-(dihydrolipoyl)lysine. Acetyl-CoA + Enzyme N6-(dihydrolipoyl)lysine <=> CoA + [Dihydrolipoyllysine-residue acetyltransferase] S-acetyldihydrolipoyllysine (R02569, EC 2.3.1.12). Catalysed by pyruvate dehydrogenase E2 component (dihydrolipoyllysine-residue acetyltransferase): RPE_2616.
Alternative to steps 1-3: Pyruvate <=> Acetyl-CoA. Pyruvate + CoA + NAD+ <=> Acetyl-CoA + CO2 + NADH + H+ (R00209, EC 1.2.1.104). Catalysed by pyruvate dehydrogenase E1 component subunit alpha: RPE_2612; pyruvate dehydrogenase E1 component subunit beta: RPE_2614; dihydrolipoyl dehydrogenase: RPE_0290, RPE_2618; pyruvate dehydrogenase E2 component (dihydrolipoyllysine-residue acetyltransferase): RPE_2616. Alternatively: 2 Reduced ferredoxin + Acetyl-CoA + CO2 + 2 H+ <=> 2 Oxidized ferredoxin + Pyruvate + CoA (R01196, EC 1.2.7.1, 1.2.7.11). Catalysed by 2-oxoglutarate/2-oxoacid ferredoxin oxidoreductase subunit alpha: RPE_0602, RPE_0984; 2-oxoglutarate/2-oxoacid ferredoxin oxidoreductase subunit beta: RPE_0601, RPE_0983; pyruvate-ferredoxin/flavodoxin oxidoreductase: RPE_0766. Alternatively: Pyruvate + CoA + Oxidized flavodoxin <=> Acetyl-CoA + CO2 + Reduced flavodoxin (R10866, EC 1.2.8.1). Catalysed by pyruvate-ferredoxin/flavodoxin oxidoreductase: RPE_0766.
4. Enzyme N6-(dihydrolipoyl)lysine <=> Enzyme N6-(lipoyl)lysine. Reaction R07618 (RPE_0290, RPE_2618), as in step 6 of module M00009.

Lipoic acid biosynthesis, plants and bacteria, octanoyl-ACP => dihydrolipoyl-E2/H (module M00881, complete in this genome)
1. Octanoyl-[acp] <=> [Lipoyl-carrier protein E2]-N6-octanoyl-L-lysine. Octanoyl-[acp] + Lipoyl-carrier protein E2 <=> [Lipoyl-carrier protein E2]-N6-octanoyl-L-lysine + Acyl-carrier protein (R12427, EC 2.3.1.181). Catalysed by lipoyl(octanoyl) transferase: RPE_3436.
2. [Lipoyl-carrier protein E2]-N6-octanoyl-L-lysine <=> Enzyme N6-(dihydrolipoyl)lysine. [Lipoyl-carrier protein E2]-N6-octanoyl-L-lysine + [Fe-S] cluster scaffold protein carrying a [4Fe-4S]2+ cluster + 2 S-Adenosyl-L-methionine + 2 Reduced [2Fe-2S] ferredoxin + 8 H+ <=> Enzyme N6-(dihydrolipoyl)lysine + [Fe-S] cluster scaffold protein + 2 Hydrogen sulfide + 4 Fe2+ + 2 L-Methionine + 2 5'-Deoxyadenosine + 2 Oxidized [2Fe-2S] ferredoxin (R12423, EC 2.8.1.8). Catalysed by lipoyl synthase: RPE_2752.
3. From the substrate of step 1: Octanoyl-[acp] <=> [Glycine cleavage system H]-N6-octanoyl-L-lysine. Octanoyl-[acp] + Glycine cleavage system H <=> [Glycine cleavage system H]-N6-octanoyl-L-lysine + Acyl-carrier protein (R12428, EC 2.3.1.181). Catalysed by lipoyl(octanoyl) transferase: RPE_3436.
4. [Glycine cleavage system H]-N6-octanoyl-L-lysine <=> Dihydrolipoylprotein. [Glycine cleavage system H]-N6-octanoyl-L-lysine + [Fe-S] cluster scaffold protein carrying a [4Fe-4S]2+ cluster + 2 S-Adenosyl-L-methionine + 2 Reduced [2Fe-2S] ferredoxin + 8 H+ <=> Dihydrolipoylprotein + [Fe-S] cluster scaffold protein + 2 Hydrogen sulfide + 4 Fe2+ + 2 L-Methionine + 2 5'-Deoxyadenosine + 2 Oxidized [2Fe-2S] ferredoxin (R12424, EC 2.8.1.8). Catalysed by lipoyl synthase: RPE_2752.

Serine biosynthesis, glycerate-3P => serine (module M00020, complete in this genome)
1. 3-Phospho-D-glycerate <=> 3-Phosphonooxypyruvate. 3-Phospho-D-glycerate + NAD+ <=> 3-Phosphonooxypyruvate + NADH + H+ (R01513, EC 1.1.1.95). Catalysed by D-3-phosphoglycerate dehydrogenase / 2-oxoglutarate reductase: RPE_4160.
2. 3-Phosphonooxypyruvate <=> O-Phospho-L-serine. O-Phospho-L-serine + 2-Oxoglutarate <=> 3-Phosphonooxypyruvate + L-Glutamate (R04173, EC 2.6.1.52). Catalysed by phosphoserine aminotransferase: RPE_4161.
3. O-Phospho-L-serine <=> L-Serine. O-Phospho-L-serine + H2O <=> L-Serine + Orthophosphate (R00582, EC 3.1.3.3). Catalysed by phosphoserine phosphatase: RPE_2185.

Proline biosynthesis, glutamate => proline (module M00015, complete in this genome)
1. L-Glutamate <=> L-Glutamyl 5-phosphate. ATP + L-Glutamate <=> ADP + L-Glutamyl 5-phosphate (R00239, EC 2.7.2.11). Catalysed by glutamate 5-kinase: RPE_0549.
2. L-Glutamyl 5-phosphate <=> L-Glutamate 5-semialdehyde. L-Glutamate 5-semialdehyde + Orthophosphate + NADP+ <=> L-Glutamyl 5-phosphate + NADPH + H+ (R03313, EC 1.2.1.41). Catalysed by glutamate-5-semialdehyde dehydrogenase: RPE_0266.
3. L-Glutamate 5-semialdehyde <=> (S)-1-Pyrroline-5-carboxylate. L-Glutamate 5-semialdehyde <=> (S)-1-Pyrroline-5-carboxylate + H2O (R03314). Non-enzymatic.
4. (S)-1-Pyrroline-5-carboxylate <=> L-Proline. L-Proline + NADP+ <=> (S)-1-Pyrroline-5-carboxylate + NADPH + H+ (R01251, EC 1.5.1.2). Catalysed by pyrroline-5-carboxylate reductase: RPE_1427.

Propanoyl-CoA metabolism, propanoyl-CoA => succinyl-CoA (module M00741, complete in this genome)
1. Propanoyl-CoA <=> (S)-Methylmalonyl-CoA. ATP + Propanoyl-CoA + HCO3- <=> ADP + Orthophosphate + (S)-Methylmalonyl-CoA (R01859, EC 6.4.1.3). Catalysed by propionyl-CoA carboxylase alpha subunit: RPE_3439; propionyl-CoA carboxylase beta subunit: RPE_3541.
2. (S)-Methylmalonyl-CoA <=> (R)-Methylmalonyl-CoA. (R)-Methylmalonyl-CoA <=> (S)-Methylmalonyl-CoA (R02765, EC 5.1.99.1). Catalysed by methylmalonyl-CoA/ethylmalonyl-CoA epimerase: RPE_2539.
3. (R)-Methylmalonyl-CoA <=> Succinyl-CoA (R00833, EC 5.4.99.2). Catalysed by methylmalonyl-CoA mutase: RPE_1852, RPE_1854; methylmalonyl-CoA mutase, N-terminal domain: RPE_3224; methylmalonyl-CoA mutase, C-terminal domain: RPE_3223.

UDP-Glc biosynthesis, Glc => UDP-Glc (module M00549, complete in this genome)
1. alpha-D-Glucose <=> alpha-D-Glucose 6-phosphate. Reaction R01786 (RPE_4618), as in step 1 of module M00001.
2. alpha-D-Glucose 6-phosphate <=> D-Glucose 1-phosphate. D-Glucose 1-phosphate <=> alpha-D-Glucose 6-phosphate (R00959, EC 5.4.2.2). Catalysed by phosphoglucomutase: RPE_1281; phosphomannomutase / phosphoglucomutase: RPE_3492, RPE_4278.
3. D-Glucose 1-phosphate <=> UDP-glucose. UTP + D-Glucose 1-phosphate <=> Diphosphate + UDP-glucose (R00289, EC 2.7.7.9). Catalysed by UTP--glucose-1-phosphate uridylyltransferase: RPE_0687.

Phosphatidylcholine (PC) biosynthesis, PE => PC (module M00091, complete in this genome)
1. Phosphatidylethanolamine <=> Phosphatidyl-N-methylethanolamine. S-Adenosyl-L-methionine + Phosphatidylethanolamine <=> S-Adenosyl-L-homocysteine + Phosphatidyl-N-methylethanolamine (R02056, EC 2.1.1.17). Catalysed by phosphatidylethanolamine/phosphatidyl-N-methylethanolamine N-methyltransferase: RPE_0347, RPE_1038, RPE_3454.
2. Phosphatidyl-N-methylethanolamine <=> Phosphatidyl-N-dimethylethanolamine. S-Adenosyl-L-methionine + Phosphatidyl-N-methylethanolamine <=> S-Adenosyl-L-homocysteine + Phosphatidyl-N-dimethylethanolamine (R03424, EC 2.1.1.71). Catalysed by phosphatidylethanolamine/phosphatidyl-N-methylethanolamine N-methyltransferase: RPE_0347, RPE_1038, RPE_3454.
3. Phosphatidyl-N-dimethylethanolamine <=> Phosphatidylcholine. S-Adenosyl-L-methionine + Phosphatidyl-N-dimethylethanolamine <=> S-Adenosyl-L-homocysteine + Phosphatidylcholine (R01320, EC 2.1.1.71). Catalysed by phosphatidylethanolamine/phosphatidyl-N-methylethanolamine N-methyltransferase: RPE_0347, RPE_1038, RPE_3454.

Phosphatidylethanolamine (PE) biosynthesis, PA => PS => PE (module M00093, complete in this genome)
1. Phosphatidate <=> CDP-diacylglycerol. CTP + Phosphatidate <=> Diphosphate + CDP-diacylglycerol (R01799, EC 2.7.7.41). Catalysed by phosphatidate cytidylyltransferase: RPE_2558.
2. CDP-diacylglycerol <=> Phosphatidylserine. CDP-diacylglycerol + L-Serine <=> CMP + Phosphatidylserine (R01800, EC 2.7.8.8). Catalysed by CDP-diacylglycerol---serine O-phosphatidyltransferase: RPE_2009.
3. Phosphatidylserine <=> Phosphatidylethanolamine. Phosphatidylserine <=> Phosphatidylethanolamine + CO2 (R02055, EC 4.1.1.65). Catalysed by phosphatidylserine decarboxylase: RPE_2008.
